One subsystem of AGORA2 Campylobacter coli 1909, a genome-scale metabolic model of Campylobacter coli 1909, version 2.01: 24 reactions and 16 genes.

1. dihydroxy-acid dehydratase (2,3-dihydroxy-3-methylbutanoate), EC 4.2.1.9
   (R)-2,3-Dihydroxy-3-methylbutanoate → 3-methyl-2-oxobutanoate + H2O  (cytosol)
   Genes: 887295.3.602.peg

2. 3-methyl-2-oxobutanoate synthase, EC 2.3.3.13, 4.1.3.12
   3-Carboxy-3-hydroxy-4-methylpentanoate + CoA + H+ ⇌ 3-methyl-2-oxobutanoate + Acetyl-CoA + H2O  (cytosol)
   Genes: 887295.3.631.peg

3. Valine Transaminase, EC 2.6.1.42, 2.6.1.6
   2-Oxoglutarate + L-valine ⇌ 3-methyl-2-oxobutanoate + L-glutamate  (cytosol)
   Genes: 887295.3.402_18.peg

4. Isoleucine Transaminase, EC 2.6.1.42
   2-Oxoglutarate + L-isoleucine ⇌ 3-methyl-2-oxopentanoate + L-glutamate  (cytosol)
   Genes: 887295.3.402_18.peg

5. 2-oxoisovalerate dehydrogenase (acylating; 3-methyl-2-oxopentanoate), EC 1.2.1.25
   3-methyl-2-oxopentanoate + CoA + NAD+ → 2-methylbutanoyl-CoA(4-) + CO2 + NADH  (cytosol)

6. Leucine Transaminase, EC 2.6.1.42, 2.6.1.6, 2.6.1.67
   2-Oxoglutarate + L-leucine ⇌ 4-methyl-2-oxopentanoate + L-glutamate  (cytosol)
   Genes: 887295.3.402_18.peg

7. 2-oxoisovalerate dehydrogenase (acylating; 4-methyl-2-oxopentaoate), EC 1.2.1.25
   4-methyl-2-oxopentanoate + CoA + NAD+ ⇌ CO2 + Isovaleryl-CoA + NADH  (cytosol)

8. 3 hydroxyisobutyrate dehydrogenase, EC 1.1.1.31
   3-hydroxy-2-methylpropanoate + NAD+ → 2-methyl-3-oxopropanoate + H+ + NADH  (cytosol)
   Genes: WP_002792712.1

9. (2R,3S)-3-methylmalate:NAD+ oxidoreductase
   D-erythro-3-Methylmalate + NAD+ → 2-Oxobutanoate + CO2 + NADH  (cytosol)
   Genes: 887295.3.632.peg

10. (S)-2-Aceto-2-hydroxybutanoate pyruvate-lyase (carboxylating), EC 2.2.1.6
   2-Oxobutanoate + Hydroxy ethyl Thiamin diphosphate ⇌ (S)-2-Aceto-2-hydroxybutanoate + Thiamine diphosphate  (cytosol)
   Genes: 887295.3.645_7.peg or 887295.3.646_6.peg

11. (S)-2-Aceto-2-hydroxybutanoate isomerase, EC 1.1.1.86, 5.4.99.3
   (S)-2-Aceto-2-hydroxybutanoate ⇌ (R)-3-Hydroxy-3-methyl-2-oxopentanoate  (cytosol)
   Genes: (CCO55_RS01635 or ilvC) or (CCO55_RS01635 or ilvC)

12. (R)-2,3-Dihydroxy-3-methylpentanoate:NADP+ oxidoreductase, EC 1.1.1.86
   (R)-2,3-Dihydroxy-3-methylpentanoate + NADP+ ⇌ (R)-3-Hydroxy-3-methyl-2-oxopentanoate + H+ + NADPH  (cytosol)
   Genes: (ilvC or CCO55_RS01635) or (ilvC or CCO55_RS01635)

13. ketol-acid reductoisomerase (2-Acetolactate), EC 1.1.1.86
   (S)-2-Aceto-2-hydroxybutanoate + H+ + NADPH ⇌ (R)-2,3-Dihydroxy-3-methylpentanoate + NADP+  (cytosol)
   Genes: 887295.3.325.peg

14. Dihydroxy-acid dehydratase (2,3-dihydroxy-3-methylpentanoate), EC 4.2.1.9
   (R)-2,3-Dihydroxy-3-methylpentanoate → 3-methyl-2-oxopentanoate + H2O  (cytosol)
   Genes: 887295.3.602.peg

15. pyruvatethiamin diphosphate acetaldehydetransferase, EC 2.2.1.6
   H+ + Pyruvate + Thiamine diphosphate → CO2 + Hydroxy ethyl Thiamin diphosphate  (cytosol)
   Genes: (CCO55_RS03255 and (CCO55_RS03250 or WP_002782017.1)) or WP_002816919.1

16. 2-Acetolactate pyruvate-lyase (carboxylating), EC 2.2.1.6
   (S)-2-Acetolactate + Thiamine diphosphate ⇌ Hydroxy ethyl Thiamin diphosphate + Pyruvate  (cytosol)
   Genes: 887295.3.645_7.peg or 887295.3.646_6.peg

17. acetolactate synthase, EC 2.2.1.6
   H+ + 2 Pyruvate → (S)-2-Acetolactate + CO2  (cytosol)
   Genes: WP_002816919.1

18. (S)-2-Acetolactate isomerase, EC 5.4.99.3, 1.1.1.86
   (S)-2-Acetolactate ⇌ 2-Oxo-3-hydroxyisovalerate  (cytosol)
   Genes: 887295.3.325.peg

19. ketol-acid reductoisomerase (2,3-dihydroxy-3-methylbutanoate), EC 1.1.1.86
   (R)-2,3-Dihydroxy-3-methylbutanoate + NADP+ ⇌ 2-Oxo-3-hydroxyisovalerate + H+ + NADPH  (cytosol)
   Genes: 887295.3.325.peg

20. ketol-acid reductoisomerase (2,3-dihydroxy-3-methylbutanoate), EC 1.1.1.86
   (R)-2,3-Dihydroxy-3-methylbutanoate + NADP+ ⇌ (S)-2-Acetolactate + H+ + NADPH  (cytosol)
   Genes: 887295.3.325.peg

21. 3-isopropylmalate dehydrogenase (EC 1.1.1.85)
   3-Carboxy-2-hydroxy-4-methylpentanoate + NAD+ ⇌ 3-Carboxy-4-methyl-2-oxopentanoate + H+ + NADH  (cytosol)
   Genes: 887295.3.632.peg

22. 2-Oxo-4-methyl-3-carboxypentanoate decarboxylation, EC 1.1.1.85
   3-Carboxy-4-methyl-2-oxopentanoate + H+ → 4-methyl-2-oxopentanoate + CO2  (cytosol)

23. 3-isopropylmalate dehydratase, EC 4.2.1.33
   3-Carboxy-2-hydroxy-4-methylpentanoate ⇌ 2-Isopropylmaleate + H2O  (cytosol)
   Genes: 887295.3.633_15.peg or 887295.3.634_16.peg

24. 2-isopropylmalate hydratase, EC 4.2.1.33
   2-Isopropylmaleate + H2O ⇌ 3-Carboxy-3-hydroxy-4-methylpentanoate  (cytosol)
   Genes: 887295.3.633_15.peg or 887295.3.634_16.peg

Genes: ilvC, CCO55_RS01635, 887295.3.631.peg, 887295.3.645_7.peg, 887295.3.646_6.peg, WP_002816919.1, CCO55_RS03255, CCO55_RS03250, WP_002782017.1, 887295.3.325.peg, 887295.3.602.peg, WP_002792712.1, 887295.3.402_18.peg, 887295.3.632.peg, 887295.3.633_15.peg, 887295.3.634_16.peg

Subsystem: Valine, leucine, and isoleucine metabolism